One subsystem of B2M17 (sirno/niche_expansion_data), a genome-scale metabolic model of an organism or community that the file does not name: 13 reactions and 21 genes.
The model file names no subsystems; reactions are grouped by the subsystem or pathway that their identifiers have in BiGG, VMH, KEGG or MetaCyc, so a group may be only a fragment of its pathway.

reaction | equation | compartment | EC | gene rule | PMID
Alanyl aminopeptidase (cys-gly) | Cys-Gly + H2O => L-Cysteine + Glycine | cytosol | 3.4.13.18 | SEED_fig_6666666_304719_peg_1570 or SEED_fig_6666666_304719_peg_1893 or SEED_fig_6666666_304719_peg_2162 or SEED_fig_6666666_304719_peg_2417 | -
Cysteine Desulfhydrase | L-Cysteine + H2O => Hydrogen sulfide + Ammonium + Pyruvate | cytosol | 4.4.1.8 | SEED_fig_6666666_304719_peg_2183 or SEED_fig_6666666_304719_peg_859 | -
Cysteine synthase | O-Acetyl-L-serine + Hydrogen sulfide => Acetate + L-Cysteine + H+ | cytosol | 2.5.1.65 | SEED_fig_6666666_304719_peg_2169 or SEED_fig_6666666_304719_peg_3256 | -
Cysteine desulfurase | L-Cysteine => L-Alanine + Sulfur | cytosol | - | SEED_fig_6666666_304719_peg_2417 | -
Cysteine transaminase | 2-Oxoglutarate + L-Cysteine <=> L-Glutamate + Mercaptopyruvate | cytosol | 2.6.1.3 | SEED_fig_6666666_304719_peg_2137 | -
Sulfate adenyltransferase | ATP + GTP + H2O + Sulfate => Adenosine 5'-phosphosulfate + GDP + Phosphate + Diphosphate | cytosol | 2.7.7.4 | SEED_fig_6666666_304719_peg_1803 or (SEED_fig_6666666_304719_peg_2176 and SEED_fig_6666666_304719_peg_2177) | -
Adenylyl-sulfate kinase | Adenosine 5'-phosphosulfate + ATP => ADP + H+ + 3'-Phosphoadenylyl sulfate | cytosol | 2.7.1.25 | SEED_fig_6666666_304719_peg_1946 or (SEED_fig_6666666_304719_peg_2176 and SEED_fig_6666666_304719_peg_2177) | -
Phosphoadenylyl-sulfate reductase (thioredoxin) | 3'-Phosphoadenylyl sulfate + Reduced thioredoxin => 2 H+ + Adenosine 3',5'-bisphosphate + Sulfite + Oxidized thioredoxin | cytosol | 1.8.4.8 | SEED_fig_6666666_304719_peg_1078 or SEED_fig_6666666_304719_peg_1296 or SEED_fig_6666666_304719_peg_2163 or SEED_fig_6666666_304719_peg_2178 or SEED_fig_6666666_304719_peg_450 or (SEED_fig_6666666_304719_peg_2163 and SEED_fig_6666666_304719_peg_2178) or (SEED_fig_6666666_304719_peg_2178 and SEED_fig_6666666_304719_peg_450) | -
3',5'-bisphosphate nucleotidase | H2O + Adenosine 3',5'-bisphosphate => AMP + Phosphate | cytosol | 3.1.3.7 | SEED_fig_6666666_304719_peg_38 | -
Sulfite reductase  NADPH2 | 5 H+ + 3 NADPH + Sulfite => 3 H2O + Hydrogen sulfide + 3 NADP+ | cytosol | 1.8.1.2 | SEED_fig_6666666_304719_peg_221 | -
Phosphoadenylyl-sulfate reductase (glutaredoxin) | Glutaredoxin (reduced) + 3'-Phosphoadenylyl sulfate => Glutaredoxin (oxidized) + 2 H+ + Adenosine 3',5'-bisphosphate + Sulfite | cytosol | 1.8.4.8 | SEED_fig_6666666_304719_peg_2178 | -
Serine O-acetyltransferase | Acetyl-CoA + L-Serine <=> O-Acetyl-L-serine + CoA | cytosol | 2.3.1.30 | SEED_fig_6666666_304719_peg_2170 | -
O-acetyl-L-serine sulfhydrylase | O-Acetyl-L-serine + Thiosulfate => Acetate + S-Sulfo-L-cysteine | cytosol | 2.5.1.47 | SEED_fig_6666666_304719_peg_2169 | -

Subsystem: Cysteine Metabolism